Purine metabolism in Veillonella parvula HSIVP1
Subsystem of 1316254.3 (emmamglass/Bacterial_Pathogens_GENRE_Database), a genome-scale metabolic model of Veillonella parvula HSIVP1. It holds 78 reactions and 97 genes.
The model file names no subsystems; reactions are grouped by the subsystem or pathway that their identifiers have in BiGG, VMH, KEGG or MetaCyc, so a group may be only a fragment of its pathway.
Identifiers like gao:A2G06_08380 are KEGG genes, often of other species, which seem to stand in for this genome's matching genes.

1. Sulfate Adenylyltransferase, EC 2.7.7.4
   PPi + APS → ATP + Sulfate  (cytosol)
   Genes: gao:A2G06_08380 or bgz:XH91_06245 or rop:ROP_09870 or bbt:BBta_6984 or gur:Gura_3828 or bob:GN304_01215

2. 2'-Deoxyguanosine 5'-diphosphate:oxidized-thioredoxin, EC 1.17.4.1
   GDP + trdrd ⇌ dGDP + H2O + trdox  (cytosol)
   Genes: roc:HF520_04790 or vdn:NCTC11831_01771 or vdn:NCTC11831_01772

3. Dgdp Phosphotransferase, EC 2.7.4.6
   ATP + dGDP ⇌ ADP + dGTP  (cytosol)
   Genes: vdn:NCTC11831_01044

4. 2'-Deoxyguanosine 5'-triphosphate diphosphohydrolase, EC 3.6.1.-, 3.6.1.19
   H2O + dGTP → PPi + 2 H+ + dGMP  (cytosol)
   Genes: vdn:NCTC11831_00423 or gct:GC56T3_0826

5. 2'-Deoxyguanosine 5'-monophosphate phosphohydrolase, EC 3.1.3.5
   dGMP + H2O → Deoxyguanosine + Phosphate  (cytosol)
   Genes: bana:BARAN1_0251 or vpr:Vpar_1049 or bpf:BpOF4_05935 or vpr:Vpar_0282 or lys:LBYS11_07040 or plw:D5F53_27860

6. dGTP triphosphohydrolase, EC 3.1.5.1
   H2O + dGTP ⇌ Deoxyguanosine + H+ + Triphosphate  (cytosol)
   Genes: vpr:Vpar_1058

7. Dgmp Phosphotransferase, EC 2.7.4.12, 2.7.4.8
   ATP + H+ + dGMP ⇌ ADP + dGDP  (cytosol)
   Genes: vpr:Vpar_0841

8. dATP:pyruvate O2-phosphotransferase, EC 2.7.1.40
   Phosphoenolpyruvate + H+ + dGDP ⇌ Pyruvate + dGTP  (cytosol)
   Genes: vpr:Vpar_1405

9. GTP:pyruvate 2-O-phosphotransferase, EC 2.7.1.40
   GDP + Phosphoenolpyruvate + H+ ⇌ Pyruvate + GTP  (cytosol)
   Genes: vpr:Vpar_1405

10. dATP:pyruvate 2-O-phosphotransferase, EC 2.7.1.40
   Phosphoenolpyruvate + H+ + dADP ⇌ Pyruvate + dATP  (cytosol)
   Genes: vpr:Vpar_1405

11. Dadp Phosphotransferase, EC 2.7.4.6
   ATP + dADP ⇌ ADP + dATP  (cytosol)
   Genes: vdn:NCTC11831_01044

12. 2'-Deoxyadenosine 5'-diphosphate:oxidized-thioredoxin, EC 1.17.4.1
   ADP + trdrd ⇌ dADP + H2O + trdox  (cytosol)
   Genes: roc:HF520_04790 or vdn:NCTC11831_01771 or vdn:NCTC11831_01772

13. Atp:Damp Phosphotransferase, EC 2.7.4.11, 2.7.4.3
   ATP + H+ + dAMP ⇌ ADP + dADP  (cytosol)
   Genes: vpr:Vpar_1473

14. Adenylylsulfate Kinase, EC 2.7.1.25
   ATP + APS ⇌ 3-phosphoadenylylsulfate + ADP + H+  (cytosol)
   Genes: bgz:XH91_06245 or rop:ROP_09870 or bbt:BBta_6984 or gur:Gura_3828 or bob:GN304_01215

15. 3.6.4.9-RXN, EC 3.6.1.15, 3.6.1.3, 3.6.1.5
   H2O + ATP → Phosphate + ADP + H+  (cytosol)
   Genes: dgi:Desgi_2932 or hpr:PARA_03980 or vpr:Vpar_0572 or gtl:EP073_03500 or bana:BARAN1_1257 or elim:B2M23_06105 or tpaf:A3L08_08015 or aaxa:NCTC10138_00241 or amt:Amet_1139 or dvl:Dvul_0060

16. Adp-Ribose Pyrophosphatase, EC 3.6.1.-, 3.6.1.13, 3.6.1.21
   ADPribose + H2O → AMP + 2 H+ + ribose-5-phosphate  (cytosol)
   Genes: vpr:Vpar_0772

17. 5'-Nucleotidase, EC 3.1.3.5
   H2O + AMP → Adenosine + Phosphate  (cytosol)
   Genes: bana:BARAN1_0251 or vpr:Vpar_1049 or bpf:BpOF4_05935 or lys:LBYS11_07040 or plw:D5F53_27860

18. Adenosine ribohydrolase, EC 3.2.2.1, 3.2.2.7, 3.2.2.8
   H2O + Adenosine ⇌ D-Ribose + Adenine  (cytosol)

19. ADENPRIBOSYLTRAN-RXN, EC 2.4.2.7, 2.4.2.8
   Adenine + PRPP → PPi + AMP + H+  (cytosol)
   Genes: vpr:Vpar_0503 or syf:Synpcc7942_2454

20. Adenine aminohydrolase, EC 3.5.4.2
   H2O + H+ + Adenine ⇌ NH3 + HYXN  (cytosol)
   Genes: acin:CBP34_04590

21. Hypoxanthine:Nad+ Oxidoreductase, EC 1.17.1.4
   HYXN + H2O + NAD ⇌ NADH + H+ + XAN  (cytosol)
   Genes: mta:Moth_1999 or bsu:BSU32510 or bsu:BSU32500 or mll:B1R94_23345

22. Xanthine Dehydrogenase, EC 1.1.1.204, 1.17.1.4
   XAN + H2O + NAD ⇌ Urate + NADH + H+  (cytosol)
   Genes: mta:Moth_1999 or bsu:BSU32510 or bsu:BSU32500 or mll:B1R94_23345

23. Urate,Nadh:Oxygen Oxidoreductase (5-Hydroxyisourate Forming), EC 1.14.13.113
   NADH + O2 + H+ + Urate → 5-Hydroxyisourate + H2O + NAD  (cytosol)
   Genes: kgy:EHF36_08190

24. Xmp:Pyrophosphate Phosphoribosyltransferase, EC 2.4.2.22, 2.4.2.8
   PRPP + XAN → PPi + H+ + XMP  (cytosol)
   Genes: vpr:Vpar_0503 or fva:FV113G1_15010 or vpr:Vpar_0363

25. Gmp Synthetase, EC 6.3.4.1, 6.3.5.2
   NH3 + XMP + ATP → AMP + GMP + PPi + 3 H+  (cytosol)
   Genes: vpr:Vpar_0181

26. 5'-AMP nucleotidase, EC 3.1.3.5
   H2O + GMP ⇌ Guanosine + Phosphate  (cytosol)
   Genes: bana:BARAN1_0251 or vpr:Vpar_1049 or bpf:BpOF4_05935 or lys:LBYS11_07040 or plw:D5F53_27860

27. Inosine-5'-Phosphate:Nadp+ Oxidoreductase (Aminating), EC 1.6.6.8, 1.7.1.7
   NADPH + 2 H+ + GMP → NADP + NH3 + IMP  (cytosol)
   Genes: vpr:Vpar_1301

28. IMP dehydrogenase, EC 1.1.1.205
   IMP + H2O + NAD ⇌ NADH + H+ + XMP  (cytosol)
   Genes: pfu:PF0285 or bhl:Bache_0193 or vpr:Vpar_1054 or paen:P40081_30355

29. GMP synthase, EC 6.3.5.2
   H2O + ATP + L-Glutamine + XMP → PPi + AMP + L-Glutamate + 3 H+ + GMP  (cytosol)
   Genes: vpr:Vpar_0181

30. Guanylate Kinase, EC 2.7.4.8
   ATP + H+ + GMP ⇌ ADP + GDP  (cytosol)
   Genes: vpr:Vpar_0841

31. Xanthosine 5'-Phosphate Phosphohydrolase, EC 3.1.3.5
   H2O + XMP → Xanthosine + Phosphate  (cytosol)
   Genes: bana:BARAN1_0251 or vpr:Vpar_1049 or bpf:BpOF4_05935 or lys:LBYS11_07040 or plw:D5F53_27860

32. 5'-AMP nucleotidase, EC 3.1.3.5, 3.1.3.99
   H2O + IMP ⇌ Inosine + Phosphate  (cytosol)
   Genes: bana:BARAN1_0251 or vpr:Vpar_1049 or bpf:BpOF4_05935 or lys:LBYS11_07040 or plw:D5F53_27860

33. ADENYLOSUCCINATE-SYNTHASE-RXN, EC 6.3.4.4
   GTP + L-Aspartate + IMP → Adenylosuccinate + Phosphate + GDP + 2 H+  (cytosol)
   Genes: vpr:Vpar_1749

34. 6-N-(1,2-dicarboxyethyl)AMP AMP-lyase, EC 4.3.2.2
   Adenylosuccinate ⇌ AMP + Fumarate  (cytosol)
   Genes: vpr:Vpar_1753

35. 6-N-(1,2-Dicarboxyethyl)Amp Amp-Lyase, EC 4.3.2.2
   SAICAR ⇌ Fumarate + AICAR  (cytosol)
   Genes: vpr:Vpar_1753

36. 10-Formyltetrahydrofolate:5'-phosphoribosyl-5-amino-4-, EC 2.1.2.3
   10-Formyltetrahydrofolate + AICAR ⇌ Tetrahydrofolate + FAICAR  (cytosol)
   Genes: vpr:Vpar_0371

37. Phosphoribosylglycinamide Formyltransferase, EC 2.1.2.2
   10-Formyltetrahydrofolate + GAR ⇌ H+ + Tetrahydrofolate + N-Formyl-GAR  (cytosol)
   Genes: vpr:Vpar_0370

38. Phosphoribosylformylglycinamidine Synthase, EC 6.3.5.3
   N-Formyl-GAR + H2O + ATP + L-Glutamine → 5'-Phosphoribosylformylglycinamidine + ADP + Phosphate + L-Glutamate + H+  (cytosol)
   Genes: vpr:Vpar_0361

39. Phosphoribosylformylglycinamidine Cyclo-Ligase, EC 6.3.3.1
   ATP + 5'-Phosphoribosylformylglycinamidine ⇌ ADP + Phosphate + H+ + AIR  (cytosol)
   Genes: vpr:Vpar_0369

40. IMP 1,2-hydrolase (decyclizing), EC 2.1.2.3, 3.5.4.10
   FAICAR → H2O + IMP  (cytosol)
   Genes: vpr:Vpar_0371

41. Hypoxanthine Phosphoribosyltransferase, EC 2.4.2.8
   PRPP + HYXN → PPi + H+ + IMP  (cytosol)
   Genes: vpr:Vpar_0503

42. 2'-Deoxyadenosine 5'-monophosphate phosphohydrolase, EC 3.1.3.5
   dAMP + H2O → Deoxyadenosine + Phosphate  (cytosol)
   Genes: bana:BARAN1_0251 or vpr:Vpar_1049 or bpf:BpOF4_05935 or vpr:Vpar_0282 or lys:LBYS11_07040 or plw:D5F53_27860

43. Deoxyadenosine 5'-Triphosphate:Dna Deoxynucleotidyltransferase (Dna-Directed), EC 2.7.7.7
   PPi → dATP  (cytosol)
   Genes: vpr:Vpar_0406 or mesp:C1M53_11155 or vdn:NCTC11831_00002 or vpr:Vpar_1636 or vpr:Vpar_0612 or sob:CSE16_06440 or rgn:RGna_12450 or vpr:Vpar_0778 or vpr:Vpar_1406 or taf:THA_1713 or spsy:AZE41_15350 or vpr:Vpar_0958 or vpr:Vpar_0959 or kbs:EPA93_43445

44. Deoxyguanosine 5'-Triphosphate:Dna Deoxynucleotidyltransferase (Dna-Directed), EC 2.7.7.7
   PPi → dGTP  (cytosol)
   Genes: vpr:Vpar_0406 or mesp:C1M53_11155 or vdn:NCTC11831_00002 or vpr:Vpar_1636 or vpr:Vpar_0612 or sob:CSE16_06440 or rgn:RGna_12450 or vpr:Vpar_0778 or vpr:Vpar_1406 or taf:THA_1713 or spsy:AZE41_15350 or vpr:Vpar_0958 or vpr:Vpar_0959 or kbs:EPA93_43445

45. GTP diphosphohydrolase (diphosphate-forming), EC 3.6.1.19, 3.6.1.8
   H2O + GTP → PPi + 2 H+ + GMP  (cytosol)
   Genes: hpr:PARA_03980 or vdn:NCTC11831_00423 or gct:GC56T3_0826

46. ATP Pyrophosphatase, EC 3.6.1.8
   H2O + ATP → PPi + AMP + 2 H+  (cytosol)
   Genes: hpr:PARA_03980

47. Phosphoribosylaminoimidazole-Succinocarboxamide Synthetase, EC 6.3.2.6
   5'-Phosphoribosyl-4-carboxy-5-aminoimidazole + ATP + L-Aspartate → SAICAR + ADP + Phosphate + 2 H+  (cytosol)
   Genes: vpr:Vpar_0367

48. ATP:carbamate phosphotransferase, EC 2.7.2.2
   ADP + 2 H+ + Carbamoylphosphate → ATP + CO2 + NH3  (cytosol)
   Genes: vpr:Vpar_1269

49. AMP polynucleotidylexotransferase, EC 2.7.7.19, 2.7.7.48, 2.7.7.6
   PPi → ATP  (cytosol)
   Genes: coo:CCU_27490 or vpr:Vpar_1502 or vpr:Vpar_1503 or vpr:Vpar_1467 or vpr:Vpar_0842

50. Gtp:Rna Guanylyltransferase (Dna-Directed), EC 2.7.7.48, 2.7.7.6
   PPi → GTP  (cytosol)
   Genes: coo:CCU_27490 or vpr:Vpar_1502 or vpr:Vpar_1503 or vpr:Vpar_1467 or vpr:Vpar_0842

51. Adenylokinase, EC 2.7.4.3
   ATP + AMP + H+ ⇌ 2 ADP  (cytosol)
   Genes: vpr:Vpar_1473

52. ATP:IDP phosphotransferase, EC 2.7.4.6
   IDP + ATP ⇌ ADP + ITP  (cytosol)
   Genes: vdn:NCTC11831_01044

53. Inosine 5'-triphosphate pyrophosphohydrolase, EC 3.6.1.-, 3.6.1.19, 3.6.1.8
   ITP + H2O → PPi + 2 H+ + IMP  (cytosol)
   Genes: hpr:PARA_03980 or vdn:NCTC11831_00423 or gct:GC56T3_0826

54. ATP:ADP phosphatransferase
   →
   Genes: vdn:NCTC11831_01044 Closed in the default model.

55. Gdp Phosphotransferase, EC 2.7.4.6
   ATP + GDP ⇌ ADP + GTP  (cytosol)
   Genes: vdn:NCTC11831_01044

56. Atp:Didp Phosphotransferase, EC 2.7.4.6
   dIDP + ATP ⇌ dITP + ADP  (cytosol)
   Genes: vdn:NCTC11831_01044

57. 2'-Deoxyinosine-5'-triphosphate pyrophosphohydrolase, EC 3.6.1.-, 3.6.1.19
   H2O + dITP → dIMP + PPi + 2 H+  (cytosol)
   Genes: vdn:NCTC11831_00423 or gct:GC56T3_0826

58. Diphosphate 5-Phospho-Alpha-D-Ribosyltransferase, EC 2.4.2.22, 2.4.2.7, 2.4.2.8
   Guanine + PRPP → PPi + H+ + GMP  (cytosol)
   Genes: vpr:Vpar_0503 or syf:Synpcc7942_2454 or fva:FV113G1_15010 or vpr:Vpar_0363

59. APS:ATP adenylyltransferase, EC 2.7.7.53
   ATP + APS → AppppA + Sulfate + H+  (cytosol)
   Genes: erd:G7062_09790

60. ADP:ATP adenylyltransferase, EC 2.7.7.53
   ATP + ADP → Phosphate + H+ + AppppA  (cytosol)
   Genes: erd:G7062_09790

61. Guanine Deaminase, EC 3.5.4.3
   H2O + H+ + Guanine → NH3 + XAN  (cytosol)
   Genes: vrm:44547418_00534

62. XTP pyrophosphohydrolase, EC 3.6.1.-, 3.6.1.19, 3.6.1.66
   XTP + H2O → PPi + 2 H+ + XMP  (cytosol)
   Genes: vdn:NCTC11831_00423 or gct:GC56T3_0826

63. 5-carboxyamino-1-(5-phospho-D-ribosyl)imidazole carboxymutase, EC 5.4.99.18
   5'-Phosphoribosyl-4-carboxy-5-aminoimidazole → 5-phosphoribosyl-5-carboxyaminoimidazole + H+  (cytosol)
   Genes: smul:SMUL_2298 or vpr:Vpar_0366

64. Adenylate Cyclase, Nucleus, EC 4.6.1.1
   ATP → PPi + H+ + cAMP  (cytosol)
   Genes: aba:Acid345_2395 or lfs:HFV01_24045 or ter:Tery_3412 or bof:FQV39_14950 or lmay:DPV73_12440

65. Adenosine 3',5'-Phosphate 5'-Nucleotidohydrolase, Nucleus, EC 3.1.4.17, 3.1.4.53
   cAMP + H2O → AMP + H+  (cytosol)
   Genes: nev:NTE_01099 or ccoh:SAMEA4530647_0482

66. Guanylate Cyclase, Nucleus, EC 4.6.1.1, 4.6.1.2
   GTP → cGMP + PPi + H+  (cytosol)
   Genes: aba:Acid345_2395 or lfs:HFV01_24045 or ter:Tery_3412 or bof:FQV39_14950 or lmay:DPV73_12440

67. Glutamine Ribosylpyrophosphate 5-Phosphate Amidotransferase, EC 2.4.2.14
   H2O + L-Glutamine + PRPP → PPi + L-Glutamate + H+ + 5-Phosphoribosylamine  (cytosol)
   Genes: vpr:Vpar_0368

68. Phosphoribosylglycinamide Synthetase, EC 6.3.4.13
   5-Phosphoribosylamine + ATP + Glycine → GAR + ADP + Phosphate + H+  (cytosol)
   Genes: vpr:Vpar_0372 or mtw:CQW49_04980

69. 1-(5'-Phosphoribosyl)-5-Amino-4-Imidazolecarboxamide:Pyrophosphate Phosphoribosyltransferase, EC 2.4.2.7
   5-Amino-4-imidazolecarboxyamide + PRPP → AICAR + PPi + H+  (cytosol)
   Genes: syf:Synpcc7942_2454

70. Polyribonucleotide:Phosphate Guanylyltransferase, EC 2.7.7.8
   Phosphate → GDP  (cytosol)
   Genes: vpr:Vpar_0769 or mff:MFFC18_43610

71. Polyribonucleotide:Phosphate Adenylyltransferase, EC 2.7.7.8
   Phosphate → ADP  (cytosol)
   Genes: vpr:Vpar_0769 or mff:MFFC18_43610

72. 2',3'-Cyclic GMP 3'-nucleotidohydrolase, EC 3.1.4.16
   2',3'-Cyclic GMP + H2O ⇌ Gp + H+  (cytosol)
   Genes: plw:D5F53_27860

73. 3'-nucleotidase (GMP), EC 3.1.3.6
   H2O + Gp → Phosphate + Guanosine  (cytosol)
   Genes: plw:D5F53_27860

74. 2',3'-Cyclic AMP 3'-nucleotidohydrolase, EC 3.1.4.16
   2',3'-Cyclic AMP + H2O ⇌ 3'-AMP + H+  (cytosol)
   Genes: plw:D5F53_27860

75. 3'-Adenosine monophosphate phosphohydrolase, EC 3.1.3.6
   H2O + 3'-AMP → Phosphate + Adenosine  (cytosol)
   Genes: plw:D5F53_27860

76. Gtp Diphosphokinase, EC 2.7.6.5
   ATP + GTP ⇌ AMP + 2 H+ + Guanosine 5'-triphosphate,3'-diphosphate  (cytosol)
   Genes: vpr:Vpar_1212

77. Guanosine-5'-Triphosphate,3'-Diphosphate Pyrophosphatase, EC 3.6.1.11, 3.6.1.40
   Guanosine 5'-triphosphate,3'-diphosphate + H2O → Guanosine 3',5'-bis(diphosphate) + Phosphate + H+  (cytosol)
   Genes: vpr:Vpar_0618 or vpr:Vpar_0619 or vpr:Vpar_0501 or tav:G4V39_10830

78. Guanosine-3',5'-bis(diphosphate) 3'-pyrophosphohydrolase, EC 3.1.7.2
   H2O + Guanosine 3',5'-bis(diphosphate) → PPi + GDP  (cytosol)
   Genes: vpr:Vpar_1212